AGORA2 Salmonella enterica subsp enterica serovar Paratyphi B str SPB7: Tyrosine metabolism
Organism: Salmonella enterica subsp enterica serovar Paratyphi B str SPB7
23 reactions and 33 genes.

1. 3, 4-Dihydroxyphenylethyleneglycol:NAD+ Oxidoreductase (34DHOXPEGOX), EC 1.1.1.1
   3,4-Dihydroxymandelaldehyde + proton + Nicotinamide adenine dinucleotide - reduced <=> 3,4-Dihydroxyphenylethyleneglycol + Nicotinamide adenine dinucleotide  (cytosol)
   Genes: SPAB_RS10915 or WP_000864924.1 or SPAB_RS06070 or WP_000152563.1 or SPAB_RS23040 or SPAB_RS07010

2. 3-Hydroxyphenylacetate,NADH:oxygen oxidoreductase (3-hydroxylating) (3HPHACOX), EC 1.14.13.3
   3-Hydroxyphenylacetate + proton + Nicotinamide adenine dinucleotide - reduced + O2 => (3,4-dihydroxyphenyl)acetate + Water + Nicotinamide adenine dinucleotide  (cytosol)
   Genes: SPAB_RS09965

3. 3,4-dihydroxyphenylacetate 2,3-dioxygenase (DHPDO), EC 1.13.11.15
   (3,4-dihydroxyphenyl)acetate + O2 => 5-Carboxymethyl-2-hydroxymuconate semialdehyde + proton  (cytosol)
   Genes: (WP_000516978.1 or SPAB_RS09945) or (WP_000516978.1 or SPAB_RS09945)

4. 4 carboxy 2 hydroxymuconate 6 semialdehyde dehydrogenase (4C2HM6SADH), EC 1.1.1.312
   5-Carboxymethyl-2-hydroxymuconate semialdehyde + Water + Nicotinamide adenine dinucleotide => 5-Carboxymethyl-2-hydroxymuconate + 2 proton + Nicotinamide adenine dinucleotide - reduced  (cytosol)
   Genes: WP_000723526.1 or SPAB_RS09950

5. 5 carboxymethyl 2 hydroxymuconate delta isomerase (5CM2HMUDI), EC 5.3.3.10
   5-Carboxymethyl-2-hydroxymuconate <=> 5-Carboxy-2-oxohept-3-enedioate  (cytosol)
   Genes: SPAB_RS09940

6. 5 carboxy 2 oxohept 3 enedioate decarboxylation (5C2O3EDDC), EC 4.1.1.68
   5-Carboxy-2-oxohept-3-enedioate + proton => 2-Hydroxyhepta-2-4-dienedioate + Carbon dioxide  (cytosol)
   Genes: SPAB_RS09955

7. 2-hydroxyhepta-2,4-diene-1,7-dioate isomerase (HHDDI), EC 4.1.1.68
   2-Hydroxyhepta-2-4-dienedioate <=> 2-Oxohept-3-ene-1,7-dioate  (cytosol)
   Genes: SPAB_RS09955 or WP_000679207.1

8. 2-oxo-hept-3-ene-1,7-dioate hydratase (OHEDH), EC 4.2.1.-
   2-Oxohept-3-ene-1,7-dioate + Water => 2,4-Dihydroxyhept-2-enedioate  (cytosol)
   Genes: WP_000884795.1 or SPAB_RS09935

9. 2,4-dihydroxyhept-2-ene-1,7-dioic acid aldolase (DHEDAA), EC 4.1.2.52
   2,4-Dihydroxyhept-2-enedioate => Pyruvate + Succinic semialdehyde  (cytosol)
   Genes: SPAB_RS09930

10. 4- (2-Aminoethyl)-1, 2-Benzenediol:Oxygen Oxidoreductase (Deaminating) (Flavin-Containing) (42A12BOOX), EC 1.4.3.21, 1.4.3.4, 1.4.9.2, 1.4.99.4
   Dopamine + Water + O2 => 3,4-Dihydroxyphenylacetaldehyde + Hydrogen peroxide + Ammonium  (cytosol)
   Genes: WP_001094307.1

11. Gentisate:oxygen 1,2-oxidoreductase (decyclizing) (GNSTOR)
   2,5-dihydroxybenzoate + O2 <=> proton + Maleylpyruvate  (cytosol)
   Genes: WP_001293313.1 or SPAB_RS03455

12. 3-Maleylpyruvate cis-trans-isomerase (MPTI)
   Maleylpyruvate <=> 3-Fumarylpyruvate  (cytosol)
   Genes: WP_000861341.1 or WP_000969434.1

13. Arogenate dehydrogenase (NAD+) (L_AROND), EC 1.3.1.43
   L-Arogenate + Nicotinamide adenine dinucleotide <=> Carbon dioxide + Nicotinamide adenine dinucleotide - reduced + L-tyrosine  (cytosol)
   Genes: 272994.6.2741_10_23.peg

14. 2-iminoacetate synthase (2IMZS)
   S-Adenosyl-L-methionine + Nicotinamide adenine dinucleotide phosphate - reduced + L-tyrosine <=> 5-Deoxyadenosine + proton + Iminoglycine + L-methionine + Nicotinamide adenine dinucleotide phosphate + p-Cresol  (cytosol)
   Genes: 272994.6.4163.peg

15. Tyrosine Transaminase (TYRTA), EC 2.6.1.1, 2.6.1.5, 2.6.1.57, 2.6.1.9
   2-Oxoglutarate + L-tyrosine <=> 3-(4-hydroxyphenyl)pyruvate + L-glutamate  (cytosol)
   Genes: 272994.6.1418_21.peg or 272994.6.2037_21.peg or 272994.6.2819_21.peg or 272994.6.4232_16.peg or 272994.6.804_20.peg

16. 4-Hydroxyphenylpyruvate:oxygen oxidoreductase (decarboxylating) (34HPPORdc)
   2 3-(4-hydroxyphenyl)pyruvate + O2 => 2 4-hydroxyphenylacetate + 2 Carbon dioxide  (cytosol)
   Genes: WP_000815309.1

17. 4-hydroxyphenylacetate,nadh[c]:oxygen oxidoreductase (3-hydroxylating) (4HP34DHPD), EC 1.14.13.3
   4-hydroxyphenylacetate + proton + Nicotinamide adenine dinucleotide - reduced + O2 => (3,4-dihydroxyphenyl)acetate + Water + Nicotinamide adenine dinucleotide  (cytosol)
   Genes: SPAB_RS09965

18. Methylamine Oxidase (MAOX), EC 1.4.3.6
   Water + methylammonium + O2 => formaldehyde + Hydrogen peroxide + Ammonium  (cytosol)
   Genes: WP_001094307.1

19. prephenate dehydrogenase (PPND), EC 1.3.1.12
   Nicotinamide adenine dinucleotide + Prephenate => 3-(4-hydroxyphenyl)pyruvate + Carbon dioxide + Nicotinamide adenine dinucleotide - reduced  (cytosol)
   Genes: 272994.6.2741_10_23.peg

20. PrephenateNADP+ oxidoreductase(decarboxylating) (PPND2), EC 1.3.1.13
   Nicotinamide adenine dinucleotide phosphate + Prephenate => 3-(4-hydroxyphenyl)pyruvate + Carbon dioxide + Nicotinamide adenine dinucleotide phosphate - reduced  (cytosol)
   Genes: SPAB_RS13810

21. ATP:[protein]-L-tyrosine O-phosphotransferase (receptor-type) (PTPT)
   ATP + proton + Protein tyrosine <=> Protein Tyrosine Phosphate + ADP  (cytosol)
   Genes: WP_001145338.1

22. Catechol O-Methyltransferase (RE2124C), EC 2.1.1.6
   S-Adenosyl-L-methionine + Tyramine => N-methyltyraminium + S-Adenosyl-L-homocysteine + proton  (cytosol)
   Genes: SPAB_RS04490

23. Tyramine:Oxygen Oxidoreductase (Deaminating) (Flavin-Containing) (Cytosol) (TYROXDAc), EC 1.4.3.21, 1.4.3.4, 1.4.9.2, 1.4.99.4
   Water + O2 + Tyramine => (4-hydroxyphenyl)acetaldehyde + Hydrogen peroxide + Ammonium  (cytosol)
   Genes: WP_001094307.1

Genes: 272994.6.4163.peg, SPAB_RS10915, WP_000864924.1, SPAB_RS06070, WP_000152563.1, SPAB_RS23040, SPAB_RS07010, WP_000815309.1, SPAB_RS09965, WP_001094307.1, WP_000723526.1, SPAB_RS09950, SPAB_RS09955, SPAB_RS09940, SPAB_RS09930, WP_000516978.1, SPAB_RS09945, WP_001293313.1, SPAB_RS03455, WP_000679207.1, 272994.6.2741_10_23.peg, WP_000861341.1, WP_000969434.1, WP_000884795.1, SPAB_RS09935, SPAB_RS13810, WP_001145338.1, SPAB_RS04490, 272994.6.1418_21.peg, 272994.6.2037_21.peg, 272994.6.2819_21.peg, 272994.6.4232_16.peg, 272994.6.804_20.peg